One subsystem of SRR9206008.asm1 (Gibbons-Lab/2021_microbiome_course_data), a genome-scale metabolic model of an organism or community that the file does not name: 7 reactions and 7 genes.
The model file names no subsystems; reactions are grouped by the subsystem or pathway that their identifiers have in BiGG, VMH, KEGG or MetaCyc, so a group may be only a fragment of its pathway.

- ATP + D-Galactose => ADP + D-Galactose 6-phosphate + H+ in the cytosol. A6PAG, no gene assigned.
- CTP + D-Fructose 6-phosphate => CDP + D-Fructose 1,6-bisphosphate + H+ in the cytosol. CD6P, encoded by k141_53_282.
- D-Fructose 1-phosphate <=> Dihydroxyacetone phosphate + D-Glyceraldehyde in the cytosol. D Fructose 1 phosphate D glyceraldehyde 3 phosphate lyase (EC 4.1.2.13), encoded by k141_49_377.
- D-Fructose 6-phosphate + ITP => D-Fructose 1,6-bisphosphate + H+ + IDP in the cytosol. ID6P, encoded by k141_53_282.
- GTP + H+ + D-Mannose 1-phosphate => GDP-D-mannose + Diphosphate in the cytosol. Mannose 1 phosphate guanylyltransferase (EC 2.7.7.13), encoded by k141_29_74 or k141_49_62 or k141_53_205.
- NAD+ + D-Sorbitol => D-Fructose + H+ + NADH in the cytosol. D sorbitol dehydrogenase  D fructose producing (EC 1.1.1.14, 1.1.1.15), encoded by k141_29_162 or k141_60_83.
- D-Fructose 6-phosphate + UTP => D-Fructose 1,6-bisphosphate + H+ + UDP in the cytosol. UTP:D-fructose-6-phosphate 1-phosphotransferase EC:2.7.1.11, encoded by k141_53_282.

Genes: k141_53_282, k141_49_377, k141_29_74, k141_49_62, k141_53_205, k141_29_162, k141_60_83

Subsystem: Fructose and mannose metabolism